One subsystem of 1262880.0 (lanl/friendlyNets), a genome-scale metabolic model of Eubacterium sp. CAG:156: 9 reactions and 8 genes.
The model file names no subsystems; reactions are grouped by the subsystem or pathway that their identifiers have in BiGG, VMH, KEGG or MetaCyc, so a group may be only a fragment of its pathway.

1. ATP:4-amino-5-hydroxymethyl-2-methylpyrimidine 5-phosphotransferase, EC 2.7.1.49
   Toxopyrimidine + ATP => 4-Amino-5-phosphomethyl-2-methylpyrimidine + ADP + H+  (cytosol)
   Genes: CDA28929.1

2. ATP:4-amino-2-methyl-5-phosphomethylpyrimidine phosphotransferase, EC 2.7.4.7
   ATP + H+ + 4-Amino-5-phosphomethyl-2-methylpyrimidine => ADP + 4-Amino-2-methyl-5-diphosphomethylpyrimidine  (cytosol)
   Genes: CDA28929.1

3. 2-methyl-4-amino-5-hydroxymethylpyrimidine-diphosphate:4-methyl-5-(2-phosphoethyl)-thiazole 2-methyl-4-aminopyridine-5-methenyltransferase, EC 2.5.1.3
   4-Methyl-5--2-phosphoethyl-thiazole + 4-Amino-2-methyl-5-diphosphomethylpyrimidine => Thiamine phosphate + PPi  (cytosol)
   Genes: CDA28928.1

4. thiamine-phosphate diphosphorylase, EC 2.5.1.3
   2 H+ + 4-Amino-2-methyl-5-diphosphomethylpyrimidine + 2-(2-Carboxy-4-methylthiazol-5-yl)ethyl phosphate => CO2 + PPi + Thiamine phosphate  (cytosol)
   Genes: CDA28928.1

5. thiC (gene name), EC 4.1.99.17
   S-Adenosyl-L-methionine + AIR <=> CO + 5'-Deoxyadenosine + Formate + L-Methionine + H+ + 4-Amino-5-phosphomethyl-2-methylpyrimidine  (cytosol)
   Genes: CDA28930.1

6. ATP:thiamine diphosphotransferase, EC 2.7.6.2
   Thiamin + ATP => TPP + AMP + H+  (cytosol)
   Genes: CDA28976.1

7. 1-Deoxy-D-xylulose-5-phosphate pyruvate-lyase (carboxylating), EC 2.2.1.7
   Pyruvate + H+ + Glyceraldehyde3-phosphate => CO2 + 1-deoxy-D-xylulose5-phosphate  (cytosol)
   Genes: CDA29690.1 or CDA28294.1

8. ATP:4-methyl-5-(2-hydroxyethyl)-thiazole 2-phosphotransferase, EC 2.7.1.50
   4-Methyl-5--2-hydroxyethyl-thiazole + ATP => ADP + H+ + 4-Methyl-5--2-phosphoethyl-thiazole  (cytosol)
   Genes: CDA28927.1

9. 2-(2-carboxy-4-methylthiazol-5-yl)ethyl phosphate isomerase, EC 5.3.99.10
   (2R,5Z)-4-methyl-5-[2-(phosphonatooxy)ethylidene]-2,5-dihydro-1,3-thiazole-2-carboxylate => 2-(2-Carboxy-4-methylthiazol-5-yl)ethyl phosphate  (cytosol)
   Genes: CDA29629.1

Genes: CDA28928.1, CDA28929.1, CDA28976.1, CDA29690.1, CDA28294.1, CDA28927.1, CDA29629.1, CDA28930.1

Subsystem: Thiamine metabolism